Evidenced-Zma-Model_SEED_model (cropsinsilico/tissue-specific-FBA-models): 2-oxoglutarate decarboxylation to succinyl-CoA
Organism: Zea mays
8 reactions and 16 genes.
The model file names no subsystems; reactions are grouped by the subsystem or pathway that their identifiers have in BiGG, VMH, KEGG or MetaCyc, so a group may be only a fragment of its pathway.

reaction | equation | compartment | EC | gene rule | PMID
rxn28360_d0: RXN-7716 | NAD + Oxo-glutarate-dehydrogenase-DH-lipoyl ⇌ NADH + Oxo-glutarate-dehydrogenase-lipoyl + H+ | plastid_0 | 1.8.1.4 | GRMZM2G335657_T01.CDS or GRMZM2G462140_T01.CDS | -
rxn38435_r0: RXN-7716 | NAD + Oxo-glutarate-dehydrogenase-DH-lipoyl ⇌ NADH + Oxo-glutarate-dehydrogenase-lipoyl + H+ | endoplasmic_Reticulum_0 | 1.8.1.4 | GRMZM2G335657_T01.CDS or GRMZM2G462140_T01.CDS | -
rxn17746_c0: alpha-ketoglutarate dehydrogenase | Oxo-glutarate-dehydrogenase-lipoyl + 2 H+ + 2-Oxoglutarate ⇌ Oxo-glutarate-dehydro-suc-DH-lipoyl + CO2 | cytosol_0 | 1.2.4.2 | GRMZM2G151041_T04.CDS or GRMZM2G151041_T03.CDS or GRMZM2G151041_T05.CDS or GRMZM2G142863_T02.CDS or GRMZM2G151041_T02.CDS or GRMZM2G151169_T01.CDS or GRMZM2G151041_T01.CDS or GRMZM2G142863_T01.CDS | -
rxn25982_c0: dihydrolipoyllysine-residue succinyltransferase | Oxo-glutarate-dehydro-suc-DH-lipoyl + CoA → Succinyl-CoA + H+ + Oxo-glutarate-dehydrogenase-DH-lipoyl | cytosol_0 | 2.3.1.61 | GRMZM5G807639_T02.CDS or GRMZM2G079538_T02.CDS or GRMZM2G079538_T03.CDS or GRMZM5G807639_T03.CDS or GRMZM2G079538_T01.CDS or GRMZM5G807639_T01.CDS | -
rxn24411_c0: RXN-7716 | NAD + Oxo-glutarate-dehydrogenase-DH-lipoyl ⇌ NADH + Oxo-glutarate-dehydrogenase-lipoyl + H+ | cytosol_0 | 1.8.1.4 | GRMZM2G335657_T01.CDS or GRMZM2G462140_T01.CDS | -
rxn27535_m0: Oxoglutarate decarboxylase m0 | Oxo-glutarate-dehydrogenase-lipoyl + 2 H+ + 2-Oxoglutarate ⇌ Oxo-glutarate-dehydro-suc-DH-lipoyl + CO2 | mitochondria_0 | 1.2.4.2 | GRMZM2G151041_T04.CDS or GRMZM2G151041_T03.CDS or GRMZM2G151041_T05.CDS or GRMZM2G142863_T02.CDS or GRMZM2G151041_T02.CDS or GRMZM2G151169_T01.CDS or GRMZM2G151041_T01.CDS or GRMZM2G142863_T01.CDS | -
rxn25983_m0: dihydrolipoyllysine-residue succinyltransferase m0 | Oxo-glutarate-dehydro-suc-DH-lipoyl + CoA → Succinyl-CoA + H+ + Oxo-glutarate-dehydrogenase-DH-lipoyl | mitochondria_0 | 2.3.1.61 | GRMZM5G807639_T02.CDS or GRMZM2G079538_T02.CDS or GRMZM2G079538_T03.CDS or GRMZM5G807639_T03.CDS or GRMZM2G079538_T01.CDS or GRMZM5G807639_T01.CDS | -
rxn28361_m0: RXN-7716 | NAD + Oxo-glutarate-dehydrogenase-DH-lipoyl ⇌ NADH + Oxo-glutarate-dehydrogenase-lipoyl + H+ | mitochondria_0 | 1.8.1.4 | GRMZM2G335657_T01.CDS or GRMZM2G462140_T01.CDS | -

Genes: GRMZM2G151041_T04.CDS, GRMZM2G151041_T03.CDS, GRMZM2G151041_T05.CDS, GRMZM2G142863_T02.CDS, GRMZM2G151041_T02.CDS, GRMZM2G151169_T01.CDS, GRMZM2G151041_T01.CDS, GRMZM2G142863_T01.CDS, GRMZM2G335657_T01.CDS, GRMZM2G462140_T01.CDS, GRMZM5G807639_T02.CDS, GRMZM2G079538_T02.CDS, GRMZM2G079538_T03.CDS, GRMZM5G807639_T03.CDS, GRMZM2G079538_T01.CDS, GRMZM5G807639_T01.CDS